One subsystem of Path2Models BMID000000142005, a genome-scale metabolic model of Myxococcus fulvus (strain ATCC BAA-855 / HW-1): 2 reactions and 9 genes.
The model assigns no subsystems; reactions are grouped by the KEGG pathway of their KEGG reaction, so a group may be only a fragment of its pathway. Arrows are two-way because the pipeline did not curate directions.

1. D-alanine:D-alanine ligase (ADP-forming), EC 6.3.2.4
   H(+) + D-alanyl-D-alanine + ADP + phosphate <-> 2 D-alanine zwitterion + ATP  (intracellular)
   Genes: LILAB_16510 or LILAB_28665 or LILAB_35470 or LILAB_36195 or MetaCyc_GJEO_5733_MONOMER or MetaCyc_GJEO_7117_MONOMER or MetaCyc_GJEO_7258_MONOMER

2. alanine racemase, EC 5.1.1.1
   D-alanine zwitterion <-> L-alanine zwitterion  (intracellular)
   Genes: LILAB_10600 or MetaCyc_GJEO_2113_MONOMER

Genes: LILAB_16510, LILAB_28665, LILAB_35470, LILAB_36195, MetaCyc_GJEO_5733_MONOMER, MetaCyc_GJEO_7117_MONOMER, MetaCyc_GJEO_7258_MONOMER, LILAB_10600, MetaCyc_GJEO_2113_MONOMER

Subsystem: D-Alanine metabolism